A KEGG organism pathway
Organism: Haemophilus influenzae Hi375 (Prokaryotes > Bacteria > other Gammaproteobacteria > Haemophilus)
The steps and any description are KEGG's general ones. This genome's genes are matched to them by orthology.

## Reactions
* L-Aspartate => 4-Phospho-L-aspartate. ATP + L-Aspartate <=> ADP + 4-Phospho-L-aspartate (R00480, EC 2.7.2.4). Catalysed by bifunctional aspartokinase / homoserine dehydrogenase 1: thrA (NF38_05025).
* Pyruvate + L-Aspartate 4-semialdehyde => (2S,4S)-4-Hydroxy-2,3,4,5-tetrahydrodipicolinate. L-Aspartate 4-semialdehyde + Pyruvate <=> (2S,4S)-4-Hydroxy-2,3,4,5-tetrahydrodipicolinate + H2O (R10147, EC 4.3.3.7). Catalysed by 4-hydroxy-tetrahydrodipicolinate synthase: NF38_04130.
* (2S,4S)-4-Hydroxy-2,3,4,5-tetrahydrodipicolinate => 2,3,4,5-Tetrahydrodipicolinate. 2,3,4,5-Tetrahydrodipicolinate + NAD+ + H2O <=> (2S,4S)-4-Hydroxy-2,3,4,5-tetrahydrodipicolinate + NADH + H+ (R04198, EC 1.17.1.8). Catalysed by 4-hydroxy-tetrahydrodipicolinate reductase: NF38_07385.
* (2S,4S)-4-Hydroxy-2,3,4,5-tetrahydrodipicolinate => 2,3,4,5-Tetrahydrodipicolinate. 2,3,4,5-Tetrahydrodipicolinate + NADP+ + H2O <=> (2S,4S)-4-Hydroxy-2,3,4,5-tetrahydrodipicolinate + NADPH + H+ (R04199, EC 1.17.1.8). Catalysed by 4-hydroxy-tetrahydrodipicolinate reductase: NF38_07385.

## Other genes on the map
* NF38_01900: aspartate-semialdehyde dehydrogenase [K00133; EC 1.2.1.11]

Name of this pathway: Monobactam biosynthesis - Haemophilus influenzae Hi375
KEGG pathway hih00261
Class: Metabolism > Biosynthesis of other secondary metabolites

Monobactams are beta-lactam antibiotics containing a monocyclic beta-lactam nucleus, which is structurally different from penicillin and cephalosporin core structures with another fused ring. This diagram shows biosynthesis of nocardicin A, a naturally occurring monobactam, via the pentapeptide formed by condensation of L-4-hydroxyphenylglycine (L-pHPG), L-arginine and L-serine. Other naturally occurring monobactams are also shown but the biosynthetic pathway is not yet fully characterized. Sulfazecin and other 3-aminomonobactamic acid derivatives are derived from serine or threonine, and tabtoxinine-beta-lactam is a phytotoxin. Aztreonam, a synthetic monobactam originally isolated as SQ 26,180 from Chromobacterium violaceum, is the first clinically used monobactam.
